Lysosome - Rhizobium sp. N731
KEGG pathway rhx04142
Organism: Rhizobium sp. N731 (Prokaryotes > Bacteria > Alphaproteobacteria > Rhizobium)
Genes are placed on KEGG's reference pathway by orthology. The organism may not use every step.
Class: Cellular Processes > Transport and catabolism

Lysosomes are membrane-delimited organelles in animal cells serving as the cell's main digestive compartment to which all sorts of macromolecules are delivered for degradation. They contain more than 40 hydrolases in an acidic environment (pH of about 5). After synthesis in the ER, lysosomal enzymes are decorated with mannose-6-phosphate residues, which are recognized by mannose-6-phosphate receptors in the trans-Golgi network. They are packaged into clathrin-coated vesicles and are transported to late endosomes. Substances for digestion are acquired by the lysosomes via a series of processes including endocytosis, phagocytosis, and autophagy.

Genes
- AMK02_PB00064: glycoside hydrolase protein [K01217; EC 3.2.1.76]
- AMK02_PB00056: alpha-L-fucosidase protein [K01206; EC 3.2.1.51]
- AMK02_PD00255: alpha-L-fucosidase protein [K01206; EC 3.2.1.51]
- AMK02_CH03808: beta-N-acetylhexosaminidase protein [K12373; EC 3.2.1.52]
- AMK02_PE00414: beta-N-acetylhexosaminidase protein [K12373; EC 3.2.1.52]
- AMK02_CH00497: glycoside hydrolase family 2 protein [K01192; EC 3.2.1.25]
- AMK02_CH02531: glycoside hydrolase family 2 protein [K01192; EC 3.2.1.25]
- AMK02_CH04173: glycoside hydrolase family 2 protein [K01192; EC 3.2.1.25]
